Pathway: Nitrogen cycle - Burkholderia pseudomallei 1026b
KEGG pathway bpz01310
Organism: Burkholderia pseudomallei 1026b (Prokaryotes > Bacteria > Betaproteobacteria > Burkholderia)
Genes are placed on KEGG's reference pathway by orthology. The organism may not use every step.
Only part of this genome's gene assignments is listed here.
Class: Pathway map

Dissimilatory nitrate reduction, nitrate => ammonia (module M00530, complete in this genome):
Step 1: Nitrate => Nitrite. Nitrite + Acceptor + H2O <=> Nitrate + Reduced acceptor (R00798, EC 1.7.99.-). Catalysed by nitrate reductase / nitrite oxidoreductase, alpha subunit: narG (BP1026B_I1018), BP1026B_II1225; nitrate reductase / nitrite oxidoreductase, beta subunit: narH (BP1026B_I1017), BP1026B_II1224; assimilatory nitrate reductase catalytic subunit: BP1026B_I2986; nitrate reductase gamma subunit: BP1026B_I1015, narI (BP1026B_II1222). Alternatively: Nitrate + Hydroquinone <=> Nitrite + Quinone + H2O (R09497, EC 1.7.5.1). Catalysed by nitrate reductase / nitrite oxidoreductase, alpha subunit: narG, BP1026B_II1225; nitrate reductase / nitrite oxidoreductase, beta subunit: narH, BP1026B_II1224; nitrate reductase gamma subunit: BP1026B_I1015, narI.
Step 2: Nitrite => Ammonia. Ammonia + 3 NAD+ + 2 H2O <=> Nitrite + 3 NADH + 3 H+ (R00787, EC 1.7.1.15, 1.7.1.4). Catalysed by nitrite reductase (NADH) large subunit: nirB (BP1026B_II1318); nitrite reductase (NADH) small subunit: BP1026B_II1317; nitrite reductase [NAD(P)H] small subunit: BP1026B_I2985; nitrite reductase [NAD(P)H] large subunit: BP1026B_I2984.

Denitrification, nitrate => nitrogen (module M00529, partly present):
Step 1: Nitrate => Nitrite. Reaction R00798 (narG, BP1026B_II1225, narH, BP1026B_II1224, BP1026B_I2986, BP1026B_I1015, narI), as in step 1 of module M00530.
Step 2: Nitrite => Nitric oxide. Nitric oxide + H2O + Ferricytochrome c <=> Nitrite + Ferrocytochrome c + H+ (R00783, EC 1.7.2.1). Catalysed by nitrite reductase (NO-forming): BP1026B_II1540, BP1026B_II1580. Alternatively: Nitric oxide + H2O + Oxidized azurin <=> Nitrite + Reduced azurin + H+ (R00785, EC 1.7.2.1). Catalysed by nitrite reductase (NO-forming): BP1026B_II1540, BP1026B_II1580.
Step 3: Nitric oxide => Nitrous oxide. 2 Nitric oxide + 2 Ferrocytochrome c + 2 H+ <=> Nitrous oxide + 2 Ferricytochrome c + H2O (R00294, EC 1.7.2.5). Catalysed by nitric oxide reductase subunit B: BP1026B_I0974.
Step 4: Nitrous oxide => Nitrogen. Nitrogen + 2 Ferricytochrome c + H2O <=> Nitrous oxide + 2 Ferrocytochrome c + 2 H+ (R02804, EC 1.7.2.4). Catalysed by nitrous-oxide reductase: nosZ (BP1026B_I1546).

Modules complete in this genome:
  Assimilatory nitrate reduction, nitrate => ammonia (M00531)
  Dissimilatory nitrate reduction, nitrate => ammonia (M00530)
